Cardiolipin Biosynthesis CL(18:0/22:5(7Z,10Z,13Z,16Z,19Z)/16:1(9Z)/20:2(11Z,14Z)) (SMP0651381)

Organism: Rattus norvegicus
Category: Metabolite Pathway / Metabolic
Propagated by homology from SMP0213500

Description
Cardiolipin (CL) is an important component of the inner mitochondrial membrane where it constitutes about 20% of the total lipid composition. It is essential for the optimal function of numerous enzymes that are involved in mitochondrial energy metabolism (Wikipedia). Cardiolipin biosynthesis occurs mainly in the mitochondria, but there also exists an alternative synthesis route for CDP-diacylglycerol that takes place in the endoplasmic reticulum. This second route may supplement this pathway. All membrane-localized enzymes are coloured dark green in the image. First, dihydroxyacetone phosphate (or glycerone phosphate) from glycolysis is used by the cytosolic enzyme glycerol-3-phosphate dehydrogenase [NAD(+)] to synthesize sn-glycerol 3-phosphate. Second, the mitochondrial outer membrane enzyme glycerol-3-phosphate acyltransferase esterifies an acyl-group to the sn-1 position of sn-glycerol 3-phosphate to form 1-acyl-sn-glycerol 3-phosphate (lysophosphatidic acid or LPA). Third, the enzyme 1-acyl-sn-glycerol-3-phosphate acyltransferase converts LPA into phosphatidic acid (PA or 1,2-diacyl-sn-glycerol 3-phosphate) by esterifying an acyl-group to the sn-2 position of the glycerol backbone. PA is then transferred to the inner mitochondrial membrane to continue cardiolipin synthesis. Fourth, magnesium-dependent phosphatidate cytidylyltransferase catalyzes the conversion of PA into CDP-diacylglycerol. Fifth, CDP-diacylglycerol--glycerol-3-phosphate 3-phosphatidyltransferase synthesizes phosphatidylglycerophosphate (PGP). Sixth, phosphatidylglycerophosphatase and protein-tyrosine phosphatase dephosphorylates PGP to form phosphatidylglycerol (PG). Last, cardiolipin synthase catalyzes the synthesis of cardiolipin by transferring a phosphatidyl group from a second CDP-diacylglycerol to PG. It requires a divalent metal cation cofactor.

References
PMID 15057822, PMID 22673903, PMID 15489334, PMID 15632090